Lysine biosynthesis in an organism or community that the file does not name
Subsystem of allOutput (diCenzo-GC/S_meliloti_pSymA_swapping), a genome-scale metabolic model of an organism or community that the file does not name. It holds 10 reactions and 9 genes.
The model file names no subsystems; reactions are grouped by the subsystem or pathway that their identifiers have in BiGG, VMH, KEGG or MetaCyc, so a group may be only a fragment of its pathway.

1. N6-Acetyl-LL-2,6-diaminoheptanedioate amidohydrolase (rxn01972_c0), EC 3.5.1.47
   H2O + N-acetyl-LL-2,6-diaminopimelate <-> Acetate + LL-2,6-Diaminopimelate  (cytosol)
   Genes: smc02256 or (smc02256)

2. N-Succinyl-LL-2,6-diaminoheptanedioate amidohydrolase (rxn01973_c0), EC 3.5.1.18
   H2O + N-Succinyl-L-2,6-diaminopimelate <-> Succinate + LL-2,6-Diaminopimelate  (cytosol)
   Genes: smc01096 or (smc01096)

3. LL-2,6-Diaminoheptanedioate 2-epimerase (rxn01974_c0), EC 5.1.1.7
   LL-2,6-Diaminopimelate <-> meso-2,6-Diaminopimelate  (cytosol)
   Genes: smc03856 or (smc03856)

4. meso-2,6-Diaminoheptanedioate carboxy-lyase (rxn00313_c0), EC 4.1.1.20
   H+ + meso-2,6-Diaminopimelate -> CO2 + L-Lysine  (cytosol)
   Genes: smc00723 or (smc00723 or (Annotation_Ak83.CDS.10656))

5. UDP-N-acetylmuramoyl-L-alanyl-D-glutamate:meso-2,6- (rxn02011_c0), EC 6.3.2.13
   ATP + meso-2,6-Diaminopimelate + UDP-N-acetylmuramoyl-L-alanyl-D-glutamate -> H+ + Phosphate + ADP + UDP-N-acetylmuramoyl-L-alanyl-D-gamma-glutamyl-meso-2-6-diaminopimelate  (cytosol)
   Genes: smc01861 or (smc01861)

6. UDP-N-acetylmuramoyl-L-alanyl-D-glutamyl-meso-2,6- (rxn03164_c0), EC 6.3.2.10, 6.3.2.15
   ATP + Ala-Ala + UDP-N-acetylmuramoyl-L-alanyl-D-gamma-glutamyl-meso-2-6-diaminopimelate -> H+ + Phosphate + ADP + UDP-N-acetylmuramoyl-L-alanyl-D-glutamyl-6-carboxy-L-lysyl-D-alanyl- D-alanine  (cytosol)
   Genes: smc01862 or smc01862

7. rxn03012 (rxn03012_c0), EC 3.5.99.-
   L-2-Amino-6-oxopimelate -> H2O + H+ + tetrahydrodipicolinate  (cytosol)
   Genes: none (spontaneous)

8. 2,3,4,5-Tetrahydrodipicolinate:NADP+ oxidoreductase (rxn02929_c0), EC 1.3.1.26
   NADP + tetrahydrodipicolinate <-> NADPH + H+ + Dihydrodipicolinate  (cytosol)
   Genes: smc02837 or smc02837

9. Succinyl-CoA:2,3,4,5-tetrahydropyridine-2,6-dicarboxylate (rxn03031_c0), EC 2.3.1.117
   H2O + Succinyl-CoA + tetrahydrodipicolinate <-> CoA + N-Succinyl-L-2-amino-6-oxopimelate  (cytosol)
   Genes: smc01732 or (smc01732)

10. N-Succinyl-L-2,6-diaminoheptanedioate:2-ocoglytarate (rxn03087_c0), EC 2.6.1.17
   L-Glutamate + N-Succinyl-L-2-amino-6-oxopimelate -> 2-Oxoglutarate + N-Succinyl-L-2,6-diaminopimelate  (cytosol)
   Genes: unknown gene